Arginine and proline metabolism in Gardnerella vaginalis
Subsystem of 2702.497 (emmamglass/bacterialvaginosis_interactions), a genome-scale metabolic model of Gardnerella vaginalis. It holds 12 reactions and 9 genes.
The model file names no subsystems; reactions are grouped by the subsystem or pathway that their identifiers have in BiGG, VMH, KEGG or MetaCyc, so a group may be only a fragment of its pathway.
The model names genes by KEGG entries, such as lagg:B0E33_10030. These are probably homologs, not this organism's own genes.

- 4-Guanidinobutanamide + H2O => 4-Guanidinobutanoate + NH3 in the cytosol. 4-Guanidinobutanamide amidohydrolase (EC 3.5.1.4), encoded by lagg:B0E33_10030.
- trans-4-Hydroxy-L-proline + NAD <=> 3-Hydroxy-L-1-pyrroline-5-carboxylate + NADH + 2 H+ in the cytosol. HPROa (EC 1.5.1.2), encoded by gva:HMPREF0424_0647.
- NADP + trans-4-Hydroxy-L-proline <=> NADPH + 2 H+ + 3-Hydroxy-L-1-pyrroline-5-carboxylate in the cytosol. L-hydroxyproline dehydrogenase (NADP) (EC 1.5.1.2), encoded by gva:HMPREF0424_0647.
- Acetyl-CoA + Putrescine => N-Acetylputrescine + CoA + H+ in the cytosol. Acetyl-Coa:Putrescine N-Acetyltransferase (EC 2.3.1.57), encoded by vmi:AL543_00640.
- Ornithine => L-Proline + NH3 in the cytosol. L-Ornithine Ammonia-Lyase (Cyclizing; L-Proline-Forming) (EC 4.3.1.12), encoded by car:cauri_1343.
- L-Proline + NADP <=> 1-Pyrroline-5-carboxylate + NADPH + 2 H+ in the cytosol. 1-pyrroline-5-carboxylate reductase (EC 1.5.1.2), encoded by gva:HMPREF0424_0647.
- NAD + L-Proline <=> NADH + 2 H+ + 1-Pyrroline-5-carboxylate in the cytosol. 1-pyrroline-5-carboxylate reductase (EC 1.5.1.2), encoded by gva:HMPREF0424_0647.
- L-Proline => D-Proline in the cytosol. Proline Racemase (EC 5.1.1.4), encoded by hdi:HDIA_0807.
- gamma-L-Glutamylputrescine + H2O + O2 => gamma-glutamyl-gamma-butyraldehyde + H2O2 + NH3 in the cytosol. rxn05124 (EC 1.4.3.-, 1.4.3.M3), encoded by bac:BamMC406_5161.
- Creatinine + H2O <=> Creatine in the cytosol. Creatinine amidohydrolase (EC 3.5.2.10), encoded by crs:FQB35_12790.
- ATP + L-Glutamate <=> ADP + L-Glutamyl 5-phosphate in the cytosol. ATP-L-glutamate 5-phosphotransferase (EC 2.7.2.11), encoded by gva:HMPREF0424_1221.
- L-Glutamyl 5-phosphate + NADPH + H+ => L-Glutamate5-semialdehyde + NADP + Phosphate in the cytosol. Glutamate-5-Semialdehyde Dehydrogenase, Glyoxysome (EC 1.2.1.41), encoded by gva:HMPREF0424_1018.